Riboflavin metabolism in Shewanella oneidensis
Subsystem of Shewanella_oneidensis_MR-1_SEED_model (yw595/SEED), a genome-scale metabolic model of Shewanella oneidensis. It holds 9 reactions and 9 genes.
The model file names no subsystems; reactions are grouped by the subsystem or pathway that their identifiers have in BiGG, VMH, KEGG or MetaCyc, so a group may be only a fragment of its pathway.

1. GTP 7,8-8,9-dihydrolase (pyrophosphate-forming), EC 3.5.4.25
   3 H2O + GTP => PPi + Formate + H+ + 2,5-Diamino-6-(5'-phosphoribosylamino)-4-pyrimidineone  (cytosol)
   Genes: (peg.2536) or (peg.3130)

2. 2,5-Diamino-6-hydroxy-4-(5-phosphoribosylamino)-pyrimidine, EC 3.5.4.26
   H2O + H+ + 2,5-Diamino-6-(5'-phosphoribosylamino)-4-pyrimidineone => NH3 + 5-Amino-6--5-phosphoribosylaminouracil  (cytosol)
   Genes: peg.3132

3. 5-amino-6-(5-phosphoribitylamino)uracil:NADP+ 1'-oxidoreductase, EC 1.1.1.193
   NADP + 5-Amino-6--5-phosphoribitylaminouracil <=> NADPH + H+ + 5-Amino-6--5-phosphoribosylaminouracil  (cytosol)
   Genes: peg.3132

4. 3,4-Dihydroxy-2-butanone 4-phosphate synthase, EC 4.1.99.12
   D-Ribulose5-phosphate => Formate + H+ + 3-4-dihydroxy-2-butanone4-phosphate  (cytosol)
   Genes: (peg.130) or (peg.2536) or (peg.3130)

5. 6,7-Dimethyl-8-(1-D-ribityl)lumazine:6,7-dimethyl-8-(1-D-ribityl), EC 2.5.1.78
   4--1-D-Ribitylamino-5-aminouracil + 3-4-dihydroxy-2-butanone4-phosphate <=> 2 H2O + Phosphate + H+ + 6-7-Dimethyl-8--1-D-ribityllumazine  (cytosol)
   Genes: peg.3129

6. 6,7-Dimethyl-8-(1-D-ribityl)lumazine:6,7-dimethyl-8-(1-D-ribityl), EC 2.5.1.9
   2 6-7-Dimethyl-8--1-D-ribityllumazine => Riboflavin + 4--1-D-Ribitylamino-5-aminouracil  (cytosol)
   Genes: (peg.2047) or (peg.3131)

7. ATP:riboflavin 5'-phosphotransferase, EC 2.7.1.26
   ATP + Riboflavin <=> ADP + FMN  (cytosol)
   Genes: peg.3189

8. ATP:FMN adenylyltransferase, EC 2.7.7.2
   ATP + FMN => PPi + FAD  (cytosol)
   Genes: peg.3189

9. pyrimidine phosphatase, EC 3.1.3.-
   H2O + 5-Amino-6--5-phosphoribitylaminouracil => Phosphate + H+ + 4--1-D-Ribitylamino-5-aminouracil  (cytosol)
   Genes: AUTOCOMPLETION

Genes: peg.2047, peg.3131, peg.2536, peg.3130, peg.3129, peg.130, peg.3132, peg.3189, AUTOCOMPLETION